Tyrosine metabolism in Lactococcus garvieae ATCC 49156
Subsystem of AGORA2 Lactococcus garvieae ATCC 49156, a genome-scale metabolic model of Lactococcus garvieae ATCC 49156, version 2.01. It holds 4 reactions and 8 genes.
Reactions are grouped by the subsystem they have in other AGORA2 strains.

- 3,4-Dihydroxymandelaldehyde + H+ + NADH <-> 3,4-Dihydroxyphenylethyleneglycol + NAD+ in the cytoplasm. 3, 4-Dihydroxyphenylethyleneglycol:NAD+ Oxidoreductase (EC 1.1.1.1), encoded by g.26658.CDS.991 or g.26658.CDS.1038 or g.26658.CDS.1591 or g.26658.CDS.1419 or g.26658.CDS.536.
- 3-Hydroxyphenylacetate + H+ + NADH + O2 -> (3,4-dihydroxyphenyl)acetate + H2O + NAD+ in the cytoplasm. 3-Hydroxyphenylacetate,NADH:oxygen oxidoreductase (3-hydroxylating) (EC 1.14.13.3), encoded by g.26658.CDS.949.
- 4-hydroxyphenylacetate + H+ + NADH + O2 -> (3,4-dihydroxyphenyl)acetate + H2O + NAD+ in the cytoplasm. 4-hydroxyphenylacetate,nadh[c]:oxygen oxidoreductase (3-hydroxylating) (EC 1.14.13.3), encoded by g.26658.CDS.949.
- 2-Oxoglutarate + L-tyrosine <-> 3-(4-hydroxyphenyl)pyruvate + L-glutamate in the cytoplasm. Tyrosine Transaminase (EC 2.6.1.1, 2.6.1.5, 2.6.1.57, 2.6.1.9), encoded by 420889.6.1453_21.peg or 420889.6.94_21.peg.